Metabolic pathways - Salmo salar (Atlantic salmon) (part 9 of 14)
KEGG pathway sasa01100
Organism: Salmo salar (Atlantic salmon) (Eukaryotes > Animals > Fishes > other Teleostei)
Projected from a reference pathway through KEGG orthologs, so not all of it need apply to this organism.

Further reactions
Cob(I)yrinate a,c diamide <=> Adenosyl cobyrinate a,c diamide. Cob(I)yrinate a,c diamide + ATP <=> Adenosyl cobyrinate a,c diamide + Triphosphate (R05220, EC 2.5.1.17). Catalysed by cob(I)alamin adenosyltransferase: mmab.
1-(5'-Phosphoribosyl)-5-amino-4-imidazolecarboxamide <=> 5-Amino-4-imidazolecarboxyamide. 1-(5'-Phosphoribosyl)-5-amino-4-imidazolecarboxamide + Diphosphate <=> 5-Amino-4-imidazolecarboxyamide + 5-Phospho-alpha-D-ribose 1-diphosphate (R04378, EC 2.4.2.7). Catalysed by adenine phosphoribosyltransferase: aprt.
Hypoxanthine <=> Deoxyinosine. Deoxyinosine + Orthophosphate <=> Hypoxanthine + 2-Deoxy-D-ribose 1-phosphate (R02748, EC 2.4.2.1). Catalysed by purine-nucleoside phosphorylase: 106561105, 106562242, 106565393, 106569594, pnp6, 106578021, 106583311, pnp4b, 106608992.
IMP <=> Hypoxanthine. IMP + Diphosphate <=> Hypoxanthine + 5-Phospho-alpha-D-ribose 1-diphosphate (R01132, EC 2.4.2.8). Catalysed by hypoxanthine phosphoribosyltransferase: 106561348, 106573384, hprt1.
IMP <=> GMP. IMP + Ammonia + NADP+ <=> GMP + NADPH + H+ (R01134, EC 1.7.1.7). Catalysed by GMP reductase: guac (100195935), 106577801, gmpr (106588810), 106606117, gmpr2 (106608854).
Dimethylallyl diphosphate <=> tRNA containing 6-isopentenyladenosine. Dimethylallyl diphosphate + tRNA adenine <=> Diphosphate + tRNA containing 6-isopentenyladenosine (R01122, EC 2.5.1.75). Catalysed by tRNA dimethylallyltransferase: trit1 (106589089), 106594867.
3-Methyl-2-oxobutanoic acid <=> [Dihydrolipoyllysine-residue (2-methylpropanoyl)transferase] S-(2-methylpropanoyl)dihydrolipoyllysine. 3-Methyl-2-oxobutanoic acid + Enzyme N6-(lipoyl)lysine <=> [Dihydrolipoyllysine-residue (2-methylpropanoyl)transferase] S-(2-methylpropanoyl)dihydrolipoyllysine + CO2 (R01701, EC 1.2.4.4). Catalysed by 2-oxoisovalerate dehydrogenase E1 component subunit alpha: bckdha; 2-oxoisovalerate dehydrogenase E1 component subunit beta: 100194712, 106605051.
2-Oxobutanoate <=> 2-(alpha-Hydroxypropyl)thiamine diphosphate. 2-Oxobutanoate + Thiamin diphosphate <=> 2-(alpha-Hydroxypropyl)thiamine diphosphate + CO2 (R10996, EC 1.2.4.4). Catalysed by 2-oxoisovalerate dehydrogenase E1 component subunit alpha: bckdha; 2-oxoisovalerate dehydrogenase E1 component subunit beta: 100194712, 106605051.
2-(alpha-Hydroxypropyl)thiamine diphosphate <=> Enzyme N6-(S-propyldihydrolipoyl)lysine. 2-(alpha-Hydroxypropyl)thiamine diphosphate + Enzyme N6-(lipoyl)lysine <=> Enzyme N6-(S-propyldihydrolipoyl)lysine + Thiamin diphosphate (R10997, EC 1.2.4.4). Catalysed by 2-oxoisovalerate dehydrogenase E1 component subunit alpha: bckdha; 2-oxoisovalerate dehydrogenase E1 component subunit beta: 100194712, 106605051.
(S)-3-Methyl-2-oxopentanoic acid <=> [Dihydrolipoyllysine-residue (2-methylpropanoyl)transferase] S-(2-methylbutanoyl)dihydrolipoyllysine. (S)-3-Methyl-2-oxopentanoic acid + Enzyme N6-(lipoyl)lysine <=> [Dihydrolipoyllysine-residue (2-methylpropanoyl)transferase] S-(2-methylbutanoyl)dihydrolipoyllysine + CO2 (R04225, EC 1.2.4.4). Catalysed by 2-oxoisovalerate dehydrogenase E1 component subunit alpha: bckdha; 2-oxoisovalerate dehydrogenase E1 component subunit beta: 100194712, 106605051.
(S)-2-Methylbutanoyl-CoA <=> [Dihydrolipoyllysine-residue (2-methylpropanoyl)transferase] S-(2-methylbutanoyl)dihydrolipoyllysine. (S)-2-Methylbutanoyl-CoA + Enzyme N6-(dihydrolipoyl)lysine <=> CoA + [Dihydrolipoyllysine-residue (2-methylpropanoyl)transferase] S-(2-methylbutanoyl)dihydrolipoyllysine (R03174, EC 2.3.1.168). Catalysed by 2-oxoisovalerate dehydrogenase E2 component (dihydrolipoyl transacylase): dbt, 106613594.
alpha-D-Glucose <=> D-Fructose (R00878, EC 5.3.1.5). Catalysed by xylose isomerase: 106579109, 106605545.
D-Fructose <=> D-Fructose 6-phosphate. ATP + D-Fructose <=> ADP + D-Fructose 6-phosphate (R00760, EC 2.7.1.1). Catalysed by hexokinase: 106564733, 106568009, 106580495, hk2, 106587516, 106589825, hk1, hkdc1.
D-Fructose <=> D-Fructose 1-phosphate. ATP + D-Fructose <=> ADP + D-Fructose 1-phosphate (R00866, EC 2.7.1.3). Catalysed by ketohexokinase: khk (100306748).
D-Fructose 1-phosphate <=> Glycerone phosphate. D-Fructose 1-phosphate <=> Glycerone phosphate + D-Glyceraldehyde (R02568, EC 4.1.2.13). Catalysed by fructose-bisphosphate aldolase, class I: aldob, aldA, 100194624, alf1, aldoc, aldoaa, aldocb, 106583908, 106604855, 106612788.
alpha-D-Glucose <=> beta-D-Glucose (R01602, EC 5.1.3.3). Catalysed by aldose 1-epimerase: galm.
beta-D-Glucose <=> beta-D-Glucose 6-phosphate. ATP + beta-D-Glucose <=> ADP + beta-D-Glucose 6-phosphate (R01600, EC 2.7.1.1, 2.7.1.2). Catalysed by hexokinase: 106564733, 106568009, 106580495, hk2, 106587516, 106589825, hk1, hkdc1; glucokinase: gk, 106585167.
beta-D-Glucose <=> beta-D-Glucose 6-phosphate. beta-D-Glucose + ADP <=> beta-D-Glucose 6-phosphate + AMP (R09086, EC 2.7.1.147). Catalysed by ADP-dependent glucokinase: adpgk, 106568712, 106610712.
alpha-D-Glucose <=> Dextrin. Dextrin + H2O <=> D-Glucose + Dextrin (R01791, EC 3.2.1.3). Catalysed by maltase-glucoamylase: si (106613210).
alpha-D-Glucose 6-phosphate <=> alpha-D-Glucose. alpha-D-Glucose 6-phosphate + H2O <=> alpha-D-Glucose + Orthophosphate (R01788, EC 3.1.3.9). Catalysed by glucose-6-phosphatase: 106579337, g6pc2 (106586204), 106589305, g6pc1a.1 (106589306), g6pc3 (106589637), 106601296, 106607196.
(Man)1 (Ser/Thr)1 <=> (GlcNAc)1 (Man)1 (Ser/Thr)1. UDP-N-acetyl-D-glucosamine + G13027 <=> UDP + G13026 (R07619, EC 2.4.1.-). Catalysed by beta-1,2-N-acetylglucosaminyltransferase: pomgnt1 (106584015).
(GlcNAc)1 (Man)1 (Ser/Thr)1 <=> (GlcNAc)2 (Man)1 (Ser/Thr)1. UDP-N-acetyl-D-glucosamine + G13026 <=> UDP + G13028 (R07621, EC 2.4.1.-). Catalysed by mannosyl alpha-1,6-glycoprotein beta-1,6-N-acetyl-glucosaminyltransferase, isozyme B: 106564922, 106601405.
CTP <=> CMP. CTP + H2O <=> CMP + Diphosphate (R00515, EC 3.6.1.9, 3.6.1.-). Catalysed by ectonucleotide pyrophosphatase/phosphodiesterase family member 1/3: enpp3, enpp1, 106588363; putative bifunctional nucleoside triphosphate pyrophosphatase / methyltransferase: asmtl (106586022).
CMP <=> Cytidine. CMP + H2O <=> Cytidine + Orthophosphate (R00511, EC 3.1.3.5, 3.1.3.91). Catalysed by 5'-nucleotidase: 5ntc, 5nt1a, 106561018, 106571658, nt5c2a, nt5m, 106580683, 106580708, 106585206, nt5c2b, 106588790, 106589086, 106608203, 106608205, 106610886; 5'-nucleotidase: 106565054, nt5e; 7-methylguanosine nucleotidase: nt5c3a (100194593), 106579167, 106581194, 106601014, 106607280.
Cytidine <=> Uridine. Cytidine + H2O <=> Uridine + Ammonia (R01878, EC 3.5.4.5). Catalysed by cytidine deaminase: cdd (100286653), cda (106572574), 106590862, zgc:103586 (106608798).
Malonate <=> Malonyl-CoA. ATP + Malonate + CoA <=> AMP + Diphosphate + Malonyl-CoA (R12300, EC 6.2.1.76, 6.2.1.-). Catalysed by malonyl-CoA/methylmalonyl-CoA synthetase: acsf3.
Uracil <=> Pseudouridine 5'-phosphate. Uracil + D-Ribose 5-phosphate <=> Pseudouridine 5'-phosphate + H2O (R01055, EC 4.2.1.70). Catalysed by pseudouridylate synthase / pseudouridine kinase: zgc:136858 (106561644).
CMP <=> Cytidine. ATP + Cytidine <=> ADP + CMP (R00513, EC 2.7.1.48). Catalysed by uridine kinase: uck2 (100195700), si:ch211-243j20.2 (100380824), 106560433, 106562869, uckl1b (106566584), uck2b (106569706), uck1 (106569943), uckl1a (106572454), UCK2 (106584056).
CMP <=> Cytidine. UTP + Cytidine <=> UDP + CMP (R00516). Catalysed by uridine kinase: uck2, si:ch211-243j20.2, 106560433, 106562869, uckl1b, uck2b, uck1, uckl1a, UCK2.
CMP <=> Cytidine. GTP + Cytidine <=> GDP + CMP (R00517, EC 2.7.1.48). Catalysed by uridine kinase: uck2, si:ch211-243j20.2, 106560433, 106562869, uckl1b, uck2b, uck1, uckl1a, UCK2.
CMP <=> Cytidine. dATP + Cytidine <=> dADP + CMP (R01548). Catalysed by uridine kinase: uck2, si:ch211-243j20.2, 106560433, 106562869, uckl1b, uck2b, uck1, uckl1a, UCK2.
CMP <=> Cytidine. dGTP + Cytidine <=> dGDP + CMP (R02091). Catalysed by uridine kinase: uck2, si:ch211-243j20.2, 106560433, 106562869, uckl1b, uck2b, uck1, uckl1a, UCK2.
CMP <=> Cytidine. dCTP + Cytidine <=> dCDP + CMP (R02371). Catalysed by uridine kinase: uck2, si:ch211-243j20.2, 106560433, 106562869, uckl1b, uck2b, uck1, uckl1a, UCK2.
CMP <=> Cytidine. dUTP + Cytidine <=> dUDP + CMP (R02372). Catalysed by uridine kinase: uck2, si:ch211-243j20.2, 106560433, 106562869, uckl1b, uck2b, uck1, uckl1a, UCK2.
CTP <=> CDP. CTP + H2O <=> CDP + Orthophosphate (R00569, EC 3.6.1.5). Catalysed by apyrase: 106565347, entpd1, 106579923, 106583547, 106592522, 106605417.
CDP <=> CMP. ATP + CMP <=> ADP + CDP (R00512, EC 2.7.4.14). Catalysed by UMP-CMP kinase: cmpk1, 106584236, 106596444, 106598849; UMP-CMP kinase 2, mitochondrial: cmpk2.
CDP <=> CMP. CDP + H2O <=> CMP + Orthophosphate (R00514, EC 3.6.1.5). Catalysed by apyrase: 106565347, entpd1, 106579923, 106583547, 106592522, 106605417.
dCTP <=> dCMP. dCTP + H2O <=> dCMP + Diphosphate (R01668, EC 3.6.1.12). Catalysed by dCTP diphosphatase: dctpp1 (100196870).
UTP <=> UDP. UTP + H2O <=> UDP + Orthophosphate (R00159, EC 3.6.1.5). Catalysed by apyrase: 106565347, entpd1, 106579923, 106583547, 106592522, 106605417.
dUDP <=> dUMP. ATP + dUMP <=> ADP + dUDP (R02098, EC 2.7.4.9). Catalysed by dTMP kinase: dtymk, DTYMK.
dUMP <=> dCMP. dCMP + H2O <=> dUMP + Ammonia (R01663, EC 3.5.4.12). Catalysed by dCMP deaminase: DCTD (106602441), DCTD (106610063).
L-Lysine + Biotin <=> Biocytin. Biocytin + H2O <=> Biotin + L-Lysine (R01077, EC 3.5.1.12). Catalysed by biotinidase: 106570600, 106588721, 106588750.
D-Proline <=> 1-Pyrroline-2-carboxylate. D-Proline + Oxygen <=> 1-Pyrroline-2-carboxylate + Hydrogen peroxide (R02894, EC 1.4.3.3). Catalysed by D-amino-acid oxidase: dao.
Cadaverine <=> 5-Aminopentanal. Cadaverine + H2O + Oxygen <=> 5-Aminopentanal + Ammonia + Hydrogen peroxide (R06740, EC 1.4.3.21). Catalysed by primary-amine oxidase: aoc2 (100194731), 106601268.
(S)-2,3,4,5-Tetrahydropyridine-2-carboxylate <=> L-Pipecolate. L-Pipecolate + Oxygen <=> (S)-2,3,4,5-Tetrahydropyridine-2-carboxylate + Hydrogen peroxide (R02204, EC 1.5.3.7). Catalysed by sarcosine oxidase / L-pipecolate oxidase: pipox.
D-Serine <=> Pyruvate. D-Serine <=> Pyruvate + Ammonia (R00221, EC 4.3.1.18). Catalysed by D-serine ammonia-lyase: zgc:162816 (106569720).
L-Serine <=> Dehydroalanine. L-Serine <=> Dehydroalanine + H2O (R00590, EC 4.3.1.17). Catalysed by L-serine/L-threonine ammonia-lyase: 106580394, 106585298, 106601062.
L-Serine <=> L-Cysteine. L-Serine + Hydrogen sulfide <=> L-Cysteine + H2O (R00891, EC 4.2.1.22). Catalysed by cystathionine beta-synthase: 106562750, 106582148, 106586691, 106593678.
L-Serine <=> 5,10-Methylenetetrahydromethanopterin. L-Serine + 5,6,7,8-Tetrahydromethanopterin <=> 5,10-Methylenetetrahydromethanopterin + Glycine + H2O (R09099, EC 2.1.2.1). Catalysed by glycine hydroxymethyltransferase: shmt2, 106591425.
UDP-N-acetyl-alpha-D-glucosamine <=> Chitin. UDP-N-acetyl-alpha-D-glucosamine + Chitin <=> UDP + Chitin (R02335, EC 2.4.1.16). Catalysed by chitin synthase: 106562657, 106570137, 106589822, 106612488.
Chitin <=> N-Acetyl-D-glucosamine. Chitin + H2O <=> N-Acetyl-D-glucosamine + Chitin (R01206, EC 3.2.1.14). Catalysed by chitinase: 106565087, 106565088, 106565093, 106565309, 106567267, 106567333, 106572401, 106577510, chia.1 (106583513), 106583514.
N-Acetyl-D-glucosamine <=> N-Acetyl-D-mannosamine (R01207, EC 5.1.3.8). Catalysed by N-acylglucosamine 2-epimerase: renbp (106566966), 106566967.
Chitin <=> Chitobiose. Chitin + H2O <=> Chitobiose + Chitin (R02334, EC 3.2.1.14). Catalysed by chitinase: 106565087, 106565088, 106565093, 106565309, 106567267, 106567333, 106572401, 106577510, chia.1, 106583514.
Chitobiose <=> N-Acetyl-D-glucosamine. Chitobiose + H2O <=> 2 N-Acetyl-D-glucosamine (R00022, EC 3.2.1.52). Catalysed by hexosaminidase: hexa, hexb, 106568911.
Uroporphyrinogen I <=> Coproporphyrinogen I. Uroporphyrinogen I <=> Coproporphyrinogen I + 4 CO2 (R04972, EC 4.1.1.37). Catalysed by uroporphyrinogen decarboxylase: dcup, 106569255.
Heme <=> Biliverdin. Heme + 3 [Reduced NADPH---hemoprotein reductase] + 3 Oxygen <=> Biliverdin + CO + Fe2+ + 3 [Oxidized NADPH---hemoprotein reductase] + 3 H2O (R00311, EC 1.14.14.18). Catalysed by heme oxygenase 1: HMOX (106590030), 106590330, 106601306, HMOX (106607056); heme oxygenase 2: hmox2a (106564458), 106601841, 106601881, 106606500.
Heme <=> Cytochrome c. Cytochrome c <=> Apocytochrome c + Heme (R02480, EC 4.4.1.17). Catalysed by cytochrome c heme-lyase: hccsb (106578494), 106599140.
Heme <=> Heme O. Heme + H2O + trans,trans-Farnesyl diphosphate <=> Heme O + Diphosphate (R07411, EC 2.5.1.141). Catalysed by heme o synthase: cox10 (106589628).
Heme O <=> Heme A. Heme O + H2O + 2 Acceptor <=> Heme A + 2 Reduced acceptor (R07412, EC 1.17.99.9). Catalysed by heme a synthase: cox15 (106604458).
L-Proline <=> Hydroxyproline. L-Proline + 2-Oxoglutarate + Oxygen <=> Hydroxyproline + Succinate + CO2 (R01252, EC 1.14.11.2). Catalysed by prolyl 4-hydroxylase: p4ha1 (100380340), p4ha2 (100380838), 106567609, 106577060, 106578992, p4ha3 (106581202), 106603838.
Hydroxyproline <=> L-1-Pyrroline-3-hydroxy-5-carboxylate. Hydroxyproline + NAD+ <=> L-1-Pyrroline-3-hydroxy-5-carboxylate + NADH + H+ (R03291, EC 1.5.1.2). Catalysed by pyrroline-5-carboxylate reductase: pycr3, 106564349, 106592277, 106601926, pycr1a.
Hydroxyproline <=> L-1-Pyrroline-3-hydroxy-5-carboxylate. Hydroxyproline + NADP+ <=> L-1-Pyrroline-3-hydroxy-5-carboxylate + NADPH + H+ (R03293, EC 1.5.1.2). Catalysed by pyrroline-5-carboxylate reductase: pycr3, 106564349, 106592277, 106601926, pycr1a.
Hydroxyproline <=> L-1-Pyrroline-3-hydroxy-5-carboxylate. Hydroxyproline + Quinone <=> L-1-Pyrroline-3-hydroxy-5-carboxylate + Hydroquinone (R03295, EC 1.5.5.3). Catalysed by hydroxyproline dehydrogenase: prodh2 (106578328).
alpha-D-Ribose 1-phosphate <=> D-Ribose 5-phosphate (R01057, EC 5.4.2.2, 5.4.2.7). Catalysed by phosphoglucomutase: pgm1, 106568718; phosphoglucomutase / phosphopentomutase: pgm2.
UMP <=> UTP. UTP + H2O <=> UMP + Diphosphate (R00662, EC 3.6.1.9, 3.6.1.-). Catalysed by ectonucleotide pyrophosphatase/phosphodiesterase family member 1/3: enpp3, enpp1, 106588363; putative bifunctional nucleoside triphosphate pyrophosphatase / methyltransferase: asmtl.
UMP <=> Uridine. UMP + H2O <=> Uridine + Orthophosphate (R00963, EC 3.1.3.5). Catalysed by 5'-nucleotidase: 5ntc, 5nt1a, 106561018, 106571658, nt5c2a, nt5m, 106580683, 106580708, 106585206, nt5c2b, 106588790, 106589086, 106608203, 106608205, 106610886; 5'-nucleotidase: 106565054, nt5e.
UMP <=> Uridine. UTP + Uridine <=> UDP + UMP (R00967). Catalysed by uridine kinase: uck2, si:ch211-243j20.2, 106560433, 106562869, uckl1b, uck2b, uck1, uckl1a, UCK2.
UMP <=> Uridine. GTP + Uridine <=> GDP + UMP (R00968, EC 2.7.1.48). Catalysed by uridine kinase: uck2, si:ch211-243j20.2, 106560433, 106562869, uckl1b, uck2b, uck1, uckl1a, UCK2.
UMP <=> Uridine. ITP + Uridine <=> IDP + UMP (R00970). Catalysed by uridine kinase: uck2, si:ch211-243j20.2, 106560433, 106562869, uckl1b, uck2b, uck1, uckl1a, UCK2.
UMP <=> Uridine. dGTP + Uridine <=> dGDP + UMP (R01880). Catalysed by uridine kinase: uck2, si:ch211-243j20.2, 106560433, 106562869, uckl1b, uck2b, uck1, uckl1a, UCK2.
UMP <=> Uridine. dTTP + Uridine <=> dTDP + UMP (R02097). Catalysed by uridine kinase: uck2, si:ch211-243j20.2, 106560433, 106562869, uckl1b, uck2b, uck1, uckl1a, UCK2.
UMP <=> Uridine. dCTP + Uridine <=> dCDP + UMP (R02327). Catalysed by uridine kinase: uck2, si:ch211-243j20.2, 106560433, 106562869, uckl1b, uck2b, uck1, uckl1a, UCK2.
UMP <=> Uridine. dUTP + Uridine <=> dUDP + UMP (R02332). Catalysed by uridine kinase: uck2, si:ch211-243j20.2, 106560433, 106562869, uckl1b, uck2b, uck1, uckl1a, UCK2.
Riboflavin <=> FMN. FMN + H2O <=> Riboflavin + Orthophosphate (R00548, EC 3.1.3.2). Catalysed by tartrate-resistant acid phosphatase type 5: ppa5 (100196389), acp5b (106578488), 106589400, 106590648; low molecular weight phosphotyrosine protein phosphatase: acp1; lysosomal acid phosphatase: 106561944, acp2 (106587103).
FAD <=> FMN. FAD + H2O <=> AMP + FMN (R00160, EC 3.6.1.9). Catalysed by ectonucleotide pyrophosphatase/phosphodiesterase family member 1/3: enpp3, enpp1, 106588363.
Thiamin diphosphate <=> Thiamin monophosphate. Thiamin diphosphate + H2O <=> Thiamin monophosphate + Orthophosphate (R00615, EC 3.6.1.15). Catalysed by nucleoside-triphosphatase: ntpcr.
Thiamin diphosphate <=> Thiamin triphosphate. Thiamin triphosphate + H2O <=> Thiamin diphosphate + Orthophosphate (R00618, EC 3.6.1.28). Catalysed by thiamine-triphosphatase: thtpa (100194700).
Thiamin diphosphate <=> Thiamin triphosphate. Thiamin diphosphate + ADP <=> Thiamin triphosphate + AMP (R11319, EC 2.7.4.3). Catalysed by adenylate kinase: kad, ak1, ak4, KAD2, ak7a, 106584033, ak8, ak5, ak7b.
1-Phosphatidyl-D-myo-inositol <=> Inositol 1-phosphate. 1-Phosphatidyl-D-myo-inositol + H2O <=> Inositol 1-phosphate + 1,2-Diacyl-sn-glycerol (R03332, EC 3.1.4.11, 4.6.1.13). Catalysed by phosphatidylinositol phospholipase C, gamma-1: 106560399, plcg1; 1-phosphatidylinositol phosphodiesterase: si:dkey-266f7.9 (106570214); phosphatidylinositol phospholipase C, delta: plcd4b, 106569808, 106574281, 106575211, plcd3b, 106579767, 106586132, 106594992, 106600791, 106607244; phosphatidylinositol phospholipase C, beta: 106571556, plcb4, 106578106, 106599624, 106608040, 106608062, 106608066, plcb2, 106610916; phosphatidylinositol phospholipase C, gamma-2: plcg2; phosphatidylinositol phospholipase C, epsilon: 106577205, 106578971, plce1, 106608514; phosphatidylinositol phospholipase C, zeta: 106561743; phosphatidylinositol phospholipase C, eta: plch2a, 106572832, 106581476, plch2b, plch1.
Inositol 1-phosphate <=> myo-Inositol. Inositol 1-phosphate + H2O <=> myo-Inositol + Orthophosphate (R01185, EC 3.1.3.25). Catalysed by myo-inositol-1(or 4)-monophosphatase: impa1, impa2.
myo-Inositol + CDP-diacylglycerol <=> 1-Phosphatidyl-D-myo-inositol. CDP-diacylglycerol + myo-Inositol <=> CMP + 1-Phosphatidyl-D-myo-inositol (R01802, EC 2.7.8.11). Catalysed by CDP-diacylglycerol--inositol 3-phosphatidyltransferase: cdipt (106600754).
1-Phosphatidyl-D-myo-inositol <=> 1-Phosphatidyl-1D-myo-inositol 3-phosphate. ATP + 1-Phosphatidyl-D-myo-inositol <=> ADP + 1-Phosphatidyl-1D-myo-inositol 3-phosphate (R03362, EC 2.7.1.137, 2.7.1.154). Catalysed by phosphatidylinositol 3-kinase: 106577844, pik3c3 (106608867); phosphatidylinositol-4-phosphate 3-kinase: 106561080, pik3c2g (106561742), 106565096, 106583503, 106584631.
1-Phosphatidyl-D-myo-inositol <=> 1-Phosphatidyl-1D-myo-inositol 3-phosphate. 1-Phosphatidyl-1D-myo-inositol 3-phosphate + H2O <=> 1-Phosphatidyl-D-myo-inositol + Orthophosphate (R03363, EC 3.1.3.64, 3.1.3.67). Catalysed by myotubularin: mtm1 (100380488), 106577925; phosphatidylinositol-3,4,5-trisphosphate 3-phosphatase and dual-specificity protein phosphatase PTEN: 106577009, ptenb (106578954), 106589390, 106600774, 106607213.
1-Phosphatidyl-D-myo-inositol <=> 1-Phosphatidyl-1D-myo-inositol 4-phosphate. 1-Phosphatidyl-1D-myo-inositol 4-phosphate + H2O <=> 1-Phosphatidyl-D-myo-inositol + Orthophosphate (R11680, EC 3.1.3.-). Catalysed by phosphatidylinositol 4-phosphatase: 106589044.
1-Phosphatidyl-1D-myo-inositol 4-phosphate <=> 1-Phosphatidyl-D-myo-inositol 4,5-bisphosphate. 1-Phosphatidyl-D-myo-inositol 4,5-bisphosphate + H2O <=> 1-Phosphatidyl-1D-myo-inositol 4-phosphate + Orthophosphate (R04404, EC 3.1.3.36). Catalysed by inositol polyphosphate 5-phosphatase INPP5B/F: 106583242, 106604433, 106605115, ocrl (106611524); inositol polyphosphate 5-phosphatase INPP5E: 106580015, inpp5e (106585421); synaptojanin: 106563883, synj1 (106563886).
1-Phosphatidyl-1D-myo-inositol 4-phosphate <=> 1-Phosphatidyl-1D-myo-inositol 3,4-bisphosphate. ATP + 1-Phosphatidyl-1D-myo-inositol 4-phosphate <=> ADP + 1-Phosphatidyl-1D-myo-inositol 3,4-bisphosphate (R05795, EC 2.7.1.154). Catalysed by phosphatidylinositol-4-phosphate 3-kinase: 106561080, pik3c2g, 106565096, 106583503, 106584631.
1-Phosphatidyl-1D-myo-inositol 3,4-bisphosphate <=> 1-Phosphatidyl-1D-myo-inositol 3-phosphate. 1-Phosphatidyl-1D-myo-inositol 3,4-bisphosphate + H2O <=> 1-Phosphatidyl-1D-myo-inositol 3-phosphate + Orthophosphate (R07299, EC 3.1.3.66). Catalysed by inositol polyphosphate-4-phosphatase: 106574620, inpp4b, 106610235.
(GlcN)1 (Ino(acyl)-P)1 (Man)4 (EtN)1 (P)1 <=> (GlcN)1 (Ino(acyl)-P)1 (Man)4 (EtN)2 (P)2. Phosphatidylethanolamine + G00140 <=> 1,2-Diacyl-sn-glycerol + G00141 (R05923, EC 2.7.-.-). Catalysed by GPI ethanolamine phosphate transferase 2/3 subunit F: pigf; GPI ethanolamine phosphate transferase 3 subunit O: pigo.
(GlcN)1 (Ino(acyl)-P)1 (Man)4 (EtN)2 (P)2 <=> (GlcN)1 (Ino(acyl)-P)1 (Man)4 (EtN)3 (P)3. Phosphatidylethanolamine + G00141 <=> 1,2-Diacyl-sn-glycerol + G00151 (R05924, EC 2.7.-.-). Catalysed by GPI ethanolamine phosphate transferase 2/3 subunit F: pigf; ethanolamine phosphate transferase 2 subunit G: pigg.
Menaquinone <=> Menaquinol. Menaquinone + H+ + NADH <=> Menaquinol + NAD+ (R02964, EC 1.6.5.2). Catalysed by NAD(P)H dehydrogenase (quinone): 106582049, 106586568, 106587985, 106592157, 106596869.
2-Polyprenyl-6-methoxyphenol <=> 2-Polyprenyl-6-methoxy-1,4-benzoquinone. 2-Polyprenyl-6-methoxyphenol + Oxygen <=> 2-Polyprenyl-6-methoxy-1,4-benzoquinone + H2O (R08773, EC 1.14.13.-). Catalysed by 4-hydroxy-3-polyprenylbenzoate 5-hydroxylase / 2-methoxy-6-polyprenylphenol 4-hydroxylase: coq6.
2-Polyprenyl-6-methoxy-1,4-benzoquinone <=> 2-Polyprenyl-3-methyl-6-methoxy-1,4-benzoquinone. 2-Polyprenyl-6-methoxy-1,4-benzoquinone + S-Adenosyl-L-methionine <=> 2-Polyprenyl-3-methyl-6-methoxy-1,4-benzoquinone + S-Adenosyl-L-homocysteine (R08774). Catalysed by 2-methoxy-6-polyprenyl-1,4-benzoquinol methylase: coq5.
2-Polyprenyl-3-methyl-6-methoxy-1,4-benzoquinone <=> 2-Polyprenyl-3-methyl-5-hydroxy-6-methoxy-1,4-benzoquinone. 2-Polyprenyl-3-methyl-6-methoxy-1,4-benzoquinone + Reduced acceptor + Oxygen <=> 2-Polyprenyl-3-methyl-5-hydroxy-6-methoxy-1,4-benzoquinone + Acceptor + H2O (R08775, EC 1.14.13.-). Catalysed by 3-demethoxyubiquinol 3-hydroxylase: coq7, 106564609.
L-Homocysteine <=> L-Methionine. S-Methyl-L-methionine + L-Homocysteine <=> 2 L-Methionine (R11063, EC 2.1.1.10). Catalysed by homocysteine S-methyltransferase: zgc:172121 (100194761).
UDP-glucose <=> D-Glucose 1-phosphate. UDP-glucose + H2O <=> UMP + D-Glucose 1-phosphate (R00287, EC 3.6.1.9). Catalysed by ectonucleotide pyrophosphatase/phosphodiesterase family member 1/3: enpp3, enpp1, 106588363.
Sucrose <=> D-Glucose + D-Fructose. Sucrose + H2O <=> D-Fructose + D-Glucose (R00801, EC 3.2.1.20). Catalysed by maltase-glucoamylase: si; lysosomal alpha-glucosidase: 106564132, 106588841, 106595381, gaa (106601771).
D-Glucose 1-phosphate <=> alpha-D-Glucose 1,6-bisphosphate. 3-Phospho-D-glyceroyl phosphate + D-Glucose 1-phosphate <=> 3-Phospho-D-glycerate + alpha-D-Glucose 1,6-bisphosphate (R01660, EC 2.7.1.106). Catalysed by glucose-1,6-bisphosphate synthase: pgm2l1 (106612444).
alpha,alpha-Trehalose <=> D-Glucose. alpha,alpha-Trehalose + H2O <=> 2 D-Glucose (R00010, EC 3.2.1.28). Catalysed by alpha,alpha-trehalase: 106613397.
Cellobiose <=> D-Glucose. Cellobiose + H2O <=> 2 D-Glucose (R00306, EC 3.2.1.21). Catalysed by beta-glucosidase: gba3.
Cellodextrin <=> Cellobiose. Cellodextrin + (n-2) H2O <=> (n-2) D-Glucose + Cellobiose (R02887, EC 3.2.1.21). Catalysed by beta-glucosidase: gba3.
beta-D-Glucoside <=> D-Glucose. beta-D-Glucoside + H2O <=> D-Glucose + ROH (R03527, EC 3.2.1.21). Catalysed by beta-glucosidase: gba3.
UDP-glucuronate <=> D-Glucuronate. UDP-glucuronate + H2O <=> UDP + D-Glucuronate (R08615, EC 2.4.1.17). Catalysed by glucuronosyltransferase: ud2a2, 106567102, 106567841, 106568567, 106569965, ugt5g1, 106580020, 106581797, 106581876, 106581954, 106590122, 106593806, 106604038, 106604039, 106608682.
D-Glucuronolactone <=> D-Glucarate. D-Glucuronolactone + NAD+ + 2 H2O <=> D-Glucarate + NADH + H+ (R02957, EC 1.2.1.3). Catalysed by aldehyde dehydrogenase (NAD+): al3a2, aldh3a2, ALDH2, 106581512, aldh16a1, aldh3a2b, 106605645, 106613311; aldehyde dehydrogenase family 9 member A1: aldh9a1a.1; aldehyde dehydrogenase family 7 member A1: aldh7a1.
L-Arabitol <=> L-Arabinose. L-Arabitol + NAD+ <=> L-Arabinose + NADH + H+ (R01758, EC 1.1.1.21). Catalysed by aldehyde reductase: 106576053, ALDR (106609240).
L-Arabitol <=> L-Arabinose. L-Arabitol + NADP+ <=> L-Arabinose + NADPH + H+ (R01759, EC 1.1.1.21). Catalysed by aldehyde reductase: 106576053, ALDR.
(GlcNAc)3 (Man)3 (Asn)1 <=> (GlcNAc)3 (LFuc)1 (Man)3 (Asn)1. GDP-L-fucose + G00014 <=> GDP + G10770 (R09319, EC 2.4.1.68). Catalysed by glycoprotein 6-alpha-L-fucosyltransferase: 106571665, 106602554, 106608211, fut8a.
(Gal)1 (GlcNAc)3 (LFuc)1 (Man)3 (Asn)1 <=> (Gal)1 (GlcNAc)2 (LFuc)1 (Man)3 (Asn)1. G13057 + H2O <=> N-Acetyl-D-glucosamine + G13058 (R09323, EC 3.2.1.52). Catalysed by hexosaminidase: hexd (106589463), 106601782, 106606695.
Indole-3-acetaldehyde <=> Indole-3-acetate. Indole-3-acetaldehyde + NAD+ + H2O <=> Indole-3-acetate + NADH + H+ (R02678, EC 1.2.1.3). Catalysed by aldehyde dehydrogenase (NAD+): al3a2, aldh3a2, ALDH2, 106581512, aldh16a1, aldh3a2b, 106605645, 106613311; aldehyde dehydrogenase family 9 member A1: aldh9a1a.1; aldehyde dehydrogenase family 7 member A1: aldh7a1.
L-Tryptophan <=> Indolepyruvate. L-Tryptophan + H2O + Oxygen <=> Indolepyruvate + Ammonia + Hydrogen peroxide (R00677, EC 1.4.3.2). Catalysed by L-amino-acid oxidase: 106561133, 106580948, il4i1.
3,4-Dihydroxyphenylacetaldehyde <=> 3,4-Dihydroxyphenylacetate. 3,4-Dihydroxyphenylacetaldehyde + NAD+ + H2O <=> 3,4-Dihydroxyphenylacetate + NADH + H+ (R03300, EC 1.2.1.5). Catalysed by aldehyde dehydrogenase (NAD(P)+): aldh3b4, 106593955, 106596374, 106596420, 106601716, 106606760, 106606778.
3,4-Dihydroxyphenylacetaldehyde <=> 3,4-Dihydroxyphenylacetate. 3,4-Dihydroxyphenylacetaldehyde + NADP+ + H2O <=> 3,4-Dihydroxyphenylacetate + NADPH + H+ (R03302, EC 1.2.1.5). Catalysed by aldehyde dehydrogenase (NAD(P)+): aldh3b4, 106593955, 106596374, 106596420, 106601716, 106606760, 106606778.
L-Formylkynurenine <=> Formylanthranilate. L-Formylkynurenine + H2O <=> Formylanthranilate + L-Alanine (R03936, EC 3.7.1.3). Catalysed by kynureninase: 106574376, kynu.
Formylanthranilate <=> Anthranilate. Formylanthranilate + H2O <=> Formate + Anthranilate (R00988, EC 3.5.1.9). Catalysed by arylformamidase: afmid.
Anthranilate <=> L-Kynurenine. L-Kynurenine + H2O <=> Anthranilate + L-Alanine (R00987, EC 3.7.1.3). Catalysed by kynureninase: 106574376, kynu.
L-Kynurenine <=> 4-(2-Aminophenyl)-2,4-dioxobutanoate. L-Kynurenine + 2-Oxoglutarate <=> 4-(2-Aminophenyl)-2,4-dioxobutanoate + L-Glutamate (R01956, EC 2.6.1.7). Catalysed by kynurenine---oxoglutarate transaminase / cysteine-S-conjugate beta-lyase / glutamine---phenylpyruvate transaminase: kat3, kyat1; kynurenine/2-aminoadipate aminotransferase: aadat.
3-Hydroxyanthranilate <=> Cinnavalininate. 2 3-Hydroxyanthranilate + 4 Oxygen <=> Cinnavalininate + 2 Superoxide + 2 Hydrogen peroxide + 2 H+ (R02670, EC 1.11.1.6). Catalysed by catalase: cat, CATA, 106586175.
Nicotinate D-ribonucleotide <=> Nicotinate. Nicotinate D-ribonucleotide + Diphosphate + ADP + Orthophosphate <=> Nicotinate + 5-Phospho-alpha-D-ribose 1-diphosphate + ATP + H2O + H+ (R01724, EC 6.3.4.21). Catalysed by nicotinate phosphoribosyltransferase: naprt (106560401).
Nicotinamide <=> 1-Methylnicotinamide. S-Adenosyl-L-methionine + Nicotinamide + H+ <=> S-Adenosyl-L-homocysteine + 1-Methylnicotinamide (R01269, EC 2.1.1.1). Catalysed by nicotinamide N-methyltransferase: zgc:64002 (100286563).
1-Methylnicotinamide <=> N1-Methyl-4-pyridone-5-carboxamide. 1-Methylnicotinamide + Oxygen + H2O <=> N1-Methyl-4-pyridone-5-carboxamide + Hydrogen peroxide + H+ (R04085, EC 1.2.3.1). Catalysed by aldehyde oxidase: aox5, aox6.
1-Methylnicotinamide <=> N1-Methyl-2-pyridone-5-carboxamide. 1-Methylnicotinamide + Oxygen + H2O <=> N1-Methyl-2-pyridone-5-carboxamide + Hydrogen peroxide + H+ (R08408, EC 1.2.3.1). Catalysed by aldehyde oxidase: aox5, aox6.
Nicotinate D-ribonucleotide <=> Deamino-NAD+. Deamino-NAD+ + H2O <=> AMP + Nicotinate D-ribonucleotide (R03004, EC 3.6.1.22, 3.6.1.9). Catalysed by ectonucleotide pyrophosphatase/phosphodiesterase family member 1/3: enpp3, enpp1, 106588363; NAD+ diphosphatase: nudt13 (106578979), nudt12 (106587037).
Nicotinate D-ribonucleotide <=> Nicotinate D-ribonucleoside. Nicotinate D-ribonucleotide + H2O <=> Nicotinate D-ribonucleoside + Orthophosphate (R03346, EC 3.1.3.5). Catalysed by 5'-nucleotidase: 5ntc, 5nt1a, 106561018, 106571658, nt5c2a, nt5m, 106580683, 106580708, 106585206, nt5c2b, 106588790, 106589086, 106608203, 106608205, 106610886; 5'-nucleotidase: 106565054, nt5e.
Nicotinate D-ribonucleoside <=> Nicotinate. Nicotinate D-ribonucleoside + Orthophosphate <=> Nicotinate + alpha-D-Ribose 1-phosphate + H+ (R02295, EC 2.4.2.1). Catalysed by purine-nucleoside phosphorylase: 106561105, 106562242, 106565393, 106569594, pnp6, 106578021, 106583311, pnp4b, 106608992.
Nicotinate D-ribonucleotide <=> Nicotinate D-ribonucleoside. Nicotinate D-ribonucleotide + ADP <=> Nicotinate D-ribonucleoside + ATP (R03347, EC 2.7.1.173). Catalysed by nicotinamide/nicotinate riboside kinase: mibp2 (106562430), NRK2 (106569611), NRK2 (106587668), NRK2 (106613676).
NAD+ <=> Nicotinamide. NAD+ + H2O <=> Nicotinamide + ADP-ribose (R00102, EC 3.2.2.6). Catalysed by ADP-ribosyl cyclase 1: 106590199, 106590200; NAD(+) hydrolase SARM1: 106581032, 106612856.
NAD+ <=> NADP+. ATP + NAD+ <=> ADP + NADP+ (R00104, EC 2.7.1.23). Catalysed by NAD+ kinase: nadka (100380731), nadk2 (106563865), nadkb (106569596), 106571998.
NAD+ <=> Nicotinamide. NAD+ + Histone N6-acetyl-L-lysine + H2O <=> Nicotinamide + Histone-L-lysine + O-Acetyl-ADP-ribose + H+ (R10633, EC 2.3.1.286). Catalysed by NAD-dependent protein deacetylase sirtuin 1: sirt1 (106576833), 106604510; NAD-dependent protein deacetylase sirtuin 2: sirt2 (100380582); NAD-dependent protein deacetylase sirtuin 3: si:dkey-103i16.6 (106561415), 106587827, SIRT3 (106592787); NAD-dependent protein deacetylase/lipoamidase sirtuin 4: sirt4 (106565355); NAD-dependent protein deacetylase sirtuin 5: 106560408, 106569266, sirt5 (106584069), SIRT5 (106599723); NAD-dependent protein deacetylase sirtuin 6: sirt6 (106600013); NAD-dependent protein deacetylase sirtuin 7: 106571917, 106591833.
